One subsystem of 1950527.0 (lanl/friendlyNets), a genome-scale metabolic model of Bacteroidales bacterium UBA3834: 16 reactions and 34 genes.
The model file names no subsystems; reactions are grouped by the subsystem or pathway that their identifiers have in BiGG, VMH, KEGG or MetaCyc, so a group may be only a fragment of its pathway.

1. Carbon-dioxide:ammonia ligase (ADP-forming,carbamate-phosphorylating), EC 6.3.4.16, 6.3.4.16-
   H2O + 2 ATP + CO2 + NH3 -> Carbamoylphosphate + 2 ADP + Phosphate + 3 H+  (cytosol)
   Genes: MDA3824074.1

2. L-Aspartic acid:oxygen oxidoreductase (deaminating), EC 1.4.3.16, 1.4.3.2
   O2 + H2O + L-Aspartate -> NH3 + H2O2 + Oxaloacetate  (cytosol)
   Genes: MDA3821630.1

3. L-Aspartate:2-oxoglutarate aminotransferase, EC 2.6.1.1
   2-Oxoglutarate + L-Aspartate <-> L-Glutamate + Oxaloacetate  (cytosol)
   Genes: MDA3822696.1 or MDA3823045.1

4. L-Alanine:2-oxoglutarate aminotransferase, EC 2.6.1.2
   2-Oxoglutarate + L-Alanine <-> Pyruvate + L-Glutamate  (cytosol)
   Genes: MDA3823383.1 or MDA3823790.1

5. L-glutamine:D-fructose-6-phosphate isomerase (deaminating), EC 2.6.1.16
   L-Glutamine + D-fructose-6-phosphate <-> L-Glutamate + D-Glucosamine phosphate  (cytosol)
   Genes: MDA3821083.1

6. L-Glutamate:ammonia ligase (ADP-forming), EC 6.3.1.2
   ATP + NH3 + L-Glutamate -> ADP + Phosphate + L-Glutamine + H+  (cytosol)
   Genes: MDA3821444.1 or MDA3823960.1 or MDA3823740.1

7. L-aspartate:L-glutamine amido-ligase (AMP-forming), EC 6.3.5.4
   L-Glutamine + H2O + ATP + L-Aspartate -> L-Asparagine + PPi + AMP + L-Glutamate + 2 H+  (cytosol)
   Genes: MDA3823142.1 or MDA3824170.1

8. L-Glutamate:NADP+ oxidoreductase (deaminating), EC 1.4.1.3, 1.4.1.4
   H2O + NADP + L-Glutamate <-> NADPH + NH3 + 2-Oxoglutarate + H+  (cytosol)
   Genes: MDA3821097.1 or MDA3823919.1 or MDA3822996.1 or MDA3824168.1 or MDA3824169.1 or MDA3821030.1 or MDA3822205.1 or MDA3822997.1 or MDA3823411.1

9. L-Glutamate:NADP+ oxidoreductase (transaminating), EC 1.4.1.13
   NADP + 2 L-Glutamate <-> NADPH + 2-Oxoglutarate + L-Glutamine + H+  (cytosol)
   Genes: (MDA3822996.1 or MDA3824168.1) and (MDA3824169.1 or MDA3821030.1 or MDA3822205.1 or MDA3822997.1 or MDA3823411.1)

10. L-Glutamine amidohydrolase, EC 3.5.1.2, 3.5.1.38, 6.3.5.4
   H2O + L-Glutamine -> NH3 + L-Glutamate  (cytosol)
   Genes: MDA3822025.1 or MDA3822547.1 or MDA3821817.1 or MDA3821499.1 or MDA3823708.1 or MDA3824177.1

11. L-glutamine:D-fructose-6-phosphate isomerase (deaminating), EC 2.6.1.16
   6-O-phosphonato-beta-D-fructofuranose + L-Glutamine -> L-Glutamate + D-Glucosamine phosphate  (cytosol)

12. L-Asparagine amidohydrolase, EC 3.5.1.1, 3.5.1.38
   H2O + L-Asparagine -> NH3 + L-Aspartate  (cytosol)
   Genes: MDA3821099.1

13. L-Aspartate:ammonia ligase (AMP-forming), EC 6.3.1.1, 6.3.5.4
   ATP + NH3 + L-Aspartate -> PPi + AMP + 2 H+ + L-Asparagine  (cytosol)
   Genes: MDA3822341.1 or MDA3824229.1 or MDA3823131.1

14. aspartate racemase, EC 5.1.1.13
   L-Aspartate <-> D-Aspartate  (cytosol)
   Genes: MDA3821612.1

15. L-Citrulline:L-aspartate ligase (AMP-forming), EC 6.3.4.5
   ATP + L-Aspartate + Citrulline -> PPi + AMP + 2 H+ + L-Argininosuccinate  (cytosol)
   Genes: MDA3822489.1

16. 2-(Nomega-L-arginino)succinate arginine-lyase (fumarate-forming), EC 4.3.2.1
   L-Argininosuccinate <-> L-Arginine + Fumarate  (cytosol)
   Genes: MDA3822492.1

Genes: MDA3821630.1, MDA3823142.1, MDA3824170.1, MDA3823383.1, MDA3823790.1, MDA3822492.1, MDA3822341.1, MDA3824229.1, MDA3823131.1, MDA3821083.1, MDA3821612.1, MDA3821444.1, MDA3823960.1, MDA3823740.1, MDA3824074.1, MDA3822025.1, MDA3822547.1, MDA3821817.1, MDA3821499.1, MDA3823708.1, MDA3824177.1, MDA3821097.1, MDA3823919.1, MDA3822996.1, MDA3824168.1, MDA3824169.1, MDA3821030.1, MDA3822205.1, MDA3822997.1, MDA3823411.1, MDA3822696.1, MDA3823045.1, MDA3822489.1, MDA3821099.1

Subsystem: Alanine, aspartate and glutamate metabolism